C_difficile_630 (cumbof/muODE): thioredoxin pathway
Organism: an organism or community that the file does not name
3 reactions and 2 genes.

1. NADPH:oxidized-thioredoxin oxidoreductase (rxn05289_c0), EC 1.8.1.9
   H+ + NADPH + trdox -> NADP + trdrd  (cytosol)
   Genes: NC_009089_1_2198 or NC_009089_1_2444
   KEGG R02016; MetaNetX MNXR104766

2. L-cysteine,glutathione:NADP+ oxidoreductase (disulfide-forming) (rxn05910_c0), EC 1.8.1.9
   NADPH + S-Glutathionyl-L-cysteine -> GSH + NADP + L-Cysteine  (cytosol)
   Genes: NC_009089_1_2198 or NC_009089_1_2444
   KEGG R00900; MetaNetX MNXR106738

3. methaneselenol:NADP+ oxidoreductase (rxn16213_c0), EC 1.8.1.9
   2 H+ + 2 NADPH + Methylselenic acid -> 2 H2O + 2 NADP + Methaneselenol  (cytosol)
   Genes: NC_009089_1_2198 or NC_009089_1_2444

Genes: NC_009089_1_2198, NC_009089_1_2444